AGORA2 Escherichia coli DEC5D: Thiamine metabolism
Organism: Escherichia coli DEC5D
15 reactions and 22 genes.

- 5-amino-1-(5-phospho-D-ribosyl)imidazole + H2O => 4-Amino-5-hydroxymethyl-2-methylpyrimidine + glycolaldehyde + 0.5 O2 + phosphate in the cytosol. 4-amino-5-hydroxymethyl-2-methylpyrimidine synthetase, encoded by BB99_RS01575.
- 4-Amino-5-hydroxymethyl-2-methylpyrimidine + ATP => 4-Amino-2-methyl-5-phosphomethylpyrimidine + ADP + H+ in the cytosol. hydroxymethylpyrimidine kinase (ATP) (EC 2.7.1.49), encoded by BB99_RS10680.
- 4-Amino-2-methyl-5-phosphomethylpyrimidine + ATP => 2-Methyl-4-amino-5-hydroxymethylpyrimidine diphosphate + ADP in the cytosol. phosphomethylpyrimidine kinase (EC 2.7.4.7), encoded by 868158.3.2767_18.peg.
- 2-Methyl-4-amino-5-hydroxymethylpyrimidine diphosphate + 4-Methyl-5-(2-phosphoethyl)-thiazole + H+ => Diphosphate + Thiamin monophosphate in the cytosol. thiamine-phosphate diphosphorylase (EC 2.5.1.3), encoded by BB99_RS01580.
- H2O + Thiamin monophosphate => phosphate + Thiamin in the cytosol. Thiamin Phosphatase (EC 3.1.3.1, 3.1.3.100, 3.1.3.2), encoded by WP_001302045.1.
- ATP + Thiamin => ADP + H+ + Thiamin monophosphate in the cytosol. thiamine kinase (EC 2.7.1.89), encoded by WP_001116570.1 or BB99_RS15715.
- ATP + Thiamin monophosphate => ADP + Thiamine diphosphate in the cytosol. thiamine-phosphate kinase (EC 2.7.4.16), encoded by WP_000752117.1 or BB99_RS19570.
- 2-Methyl-4-amino-5-hydroxymethylpyrimidine diphosphate + 4-Methyl-5-[2-(phosphonooxy)ethyl]-1,3-thiazole-2-carboxylate + 2 H+ <=> CO2 + Diphosphate + Thiamin monophosphate in the cytosol. Thiamine-phosphate diphosphorylase, encoded by 868158.3.4760_5.peg.
- H2O + Thiamin => 4-Amino-5-hydroxymethyl-2-methylpyrimidine + 4-Methyl-5-(2-hydroxyethyl)-thiazole + H+ in the cytosol. thiaminase (EC 3.5.99.2), encoded by WP_001237072.1 or BB99_RS18080.
- 4-Methyl-5-(2-hydroxyethyl)-thiazole + ATP => 4-Methyl-5-(2-phosphoethyl)-thiazole + ADP + H+ in the cytosol. hydroxyethylthiazole kinase (EC 2.7.1.50), encoded by BB99_RS10675 or WP_001195579.1.
- 5-amino-1-(5-phospho-D-ribosyl)imidazole + H2O + NAD+ => 4-Amino-2-methyl-5-phosphomethylpyrimidine + 2 Formate + 3 H+ + NADH in the cytosol. 4-amino-2-methyl-5-phosphomethylpyrimidine synthetase, no gene assigned.
- 5-amino-1-(5-phospho-D-ribosyl)imidazole + S-Adenosyl-L-methionine => 4-Amino-2-methyl-5-phosphomethylpyrimidine + carbon monoxide + 5-Deoxyadenosine + Formate + 2 H+ + L-methionine in the cytosol. 4-amino-2-methyl-5-phosphomethylpyrimidine synthetase, encoded by 868158.3.4761_16.peg.
- Adenylyl-[ThiS protein] + S-sulfanylcysteine-[IscS protein] + NADPH <=> AMP + HS-[IscS protein] + NADP+ + Thiocarboxy-[ThiS protein] in the cytosol. tRNA uracil 4-sulfurtransferase, encoded by 868158.3.779_21.peg.
- 1-deoxy-D-xylulose 5-phosphate + Iminoglycine + Thiocarboxy-[ThiS protein] <=> 2-[(2R,5Z)-2-Carboxy-4-methylthiazol-5(2H)-ylidene]ethyl phosphate + 2 H2O + H+ + [ThiS protein] in the cytosol. Thiazole synthase, encoded by 868158.3.4757.peg.
- ATP + L-cysteine + 1-deoxy-D-xylulose 5-phosphate + L-tyrosine => 4-Hydroxy-benzyl alcohol + 4-Methyl-5-(2-phosphoethyl)-thiazole + L-alanine + AMP + CO2 + H2O + H+ + Diphosphate in the cytosol. thiazole phosphate synthesis, encoded by BB99_RS01585 and unknown gene and WP_000144581.1 and unknown gene and BB99_RS01595 and (BB99_RS01590 or WP_001166238.1).

Genes: BB99_RS01575, 868158.3.4761_16.peg, 868158.3.4757.peg, BB99_RS10675, WP_001195579.1, BB99_RS10680, 868158.3.2767_18.peg, 868158.3.779_21.peg, WP_001302045.1, BB99_RS01585, WP_000144581.1, BB99_RS01595, BB99_RS01590, WP_001166238.1, WP_001116570.1, BB99_RS15715, WP_001237072.1, BB99_RS18080, WP_000752117.1, BB99_RS19570, BB99_RS01580, 868158.3.4760_5.peg